Pathway: Terpenoid backbone biosynthesis - Shewanella baltica OS678
KEGG pathway sbt00900
Organism: Shewanella baltica OS678 (Prokaryotes > Bacteria > other Gammaproteobacteria > Shewanella)
Genes are placed on KEGG's reference pathway by orthology. The organism may not use every step.
Class: Metabolism > Metabolism of terpenoids and polyketides

Terpenoids, also known as isoprenoids, are a large class of natural products consisting of isoprene (C5) units. There are two biosynthetic pathways, the mevalonate pathway and the non-mevalonate pathway or the MEP/DOXP pathway, for the terpenoid building blocks: isopentenyl diphosphate (IPP) and dimethylallyl diphosphate (DMAPP). The action of prenyltransferases then generates higher-order building blocks: geranyl diphosphate (GPP), farsenyl diphosphate (FPP), and geranylgeranyl diphosphate (GGPP), which are the precursors of monoterpenoids (C10), sesquiterpenoids (C15), and diterpenoids (C20), respectively. Condensation of these building blocks gives rise to the precursors of sterols (C30) and carotenoids (C40). The MEP/DOXP pathway is absent in higher animals and fungi, but in green plants the MEP/DOXP and mevalonate pathways co-exist in separate cellular compartments. The MEP/DOXP pathway, operating in the plastids, is responsible for the formation of essential oil monoterpenes and linalyl acetate, some sesquiterpenes, diterpenes, and carotenoids and phytol. The mevalonate pathway, operating in the cytosol, gives rise to triterpenes, sterols, and most sesquiterpenes.

C5 isoprenoid biosynthesis, non-mevalonate pathway (module M00096, partly present):
(1) D-Glyceraldehyde 3-phosphate + Pyruvate <=> 1-Deoxy-D-xylulose 5-phosphate. Pyruvate + D-Glyceraldehyde 3-phosphate <=> 1-Deoxy-D-xylulose 5-phosphate + CO2 (R05636, EC 2.2.1.7). Catalysed by 1-deoxy-D-xylulose-5-phosphate synthase: Sbal678_1416.
(2) 1-Deoxy-D-xylulose 5-phosphate => 2-C-Methyl-D-erythritol 4-phosphate. 2-C-Methyl-D-erythritol 4-phosphate + NADP+ <=> 1-Deoxy-D-xylulose 5-phosphate + NADPH + H+ (R05688, EC 1.1.1.267). Catalysed by 1-deoxy-D-xylulose-5-phosphate reductoisomerase: Sbal678_1523.
(3) 2-C-Methyl-D-erythritol 4-phosphate => 4-(Cytidine 5'-diphospho)-2-C-methyl-D-erythritol. 2-C-Methyl-D-erythritol 4-phosphate + CTP <=> 4-(Cytidine 5'-diphospho)-2-C-methyl-D-erythritol + Diphosphate (R05633, EC 2.7.7.60). Catalysed by 2-C-methyl-D-erythritol 4-phosphate cytidylyltransferase: Sbal678_3284.
(4) 4-(Cytidine 5'-diphospho)-2-C-methyl-D-erythritol => 2-Phospho-4-(cytidine 5'-diphospho)-2-C-methyl-D-erythritol. 4-(Cytidine 5'-diphospho)-2-C-methyl-D-erythritol + ATP <=> 2-Phospho-4-(cytidine 5'-diphospho)-2-C-methyl-D-erythritol + ADP (R05634, EC 2.7.1.148). Catalysed by 4-diphosphocytidyl-2-C-methyl-D-erythritol kinase: Sbal678_3768.
(5) 2-Phospho-4-(cytidine 5'-diphospho)-2-C-methyl-D-erythritol => 2-C-Methyl-D-erythritol 2,4-cyclodiphosphate. 2-Phospho-4-(cytidine 5'-diphospho)-2-C-methyl-D-erythritol <=> 2-C-Methyl-D-erythritol 2,4-cyclodiphosphate + CMP (R05637, EC 4.6.1.12). Catalysed by 2-C-methyl-D-erythritol 2,4-cyclodiphosphate synthase: Sbal678_3283.
(6) 2-C-Methyl-D-erythritol 2,4-cyclodiphosphate => 1-Hydroxy-2-methyl-2-butenyl 4-diphosphate. 2-C-Methyl-D-erythritol 2,4-cyclodiphosphate + 2 Reduced ferredoxin <=> 1-Hydroxy-2-methyl-2-butenyl 4-diphosphate + H2O + 2 Oxidized ferredoxin (R08689, EC 1.17.7.1). Catalysed by (E)-4-hydroxy-3-methylbut-2-enyl-diphosphate synthase: Sbal678_3154. Alternatively: 1-Hydroxy-2-methyl-2-butenyl 4-diphosphate + H2O + Oxidized flavodoxin <=> 2-C-Methyl-D-erythritol 2,4-cyclodiphosphate + Reduced flavodoxin (R10859, EC 1.17.7.3). Catalysed by (E)-4-hydroxy-3-methylbut-2-enyl-diphosphate synthase: Sbal678_3154.
(7) 1-Hydroxy-2-methyl-2-butenyl 4-diphosphate => Isopentenyl diphosphate. 1-Hydroxy-2-methyl-2-butenyl 4-diphosphate + 2 Reduced ferredoxin + 2 H+ <=> Isopentenyl diphosphate + 2 Oxidized ferredoxin + H2O (R05884, EC 1.17.7.4). Catalysed by 4-hydroxy-3-methylbut-2-en-1-yl diphosphate reductase: Sbal678_1187.
(8) Isopentenyl diphosphate <=> Dimethylallyl diphosphate. Reaction R01123. No gene is listed for this step.

C10-C20 isoprenoid biosynthesis, bacteria (module M00364, partly present):
(1) Dimethylallyl diphosphate + Isopentenyl diphosphate => Geranyl diphosphate. Dimethylallyl diphosphate + Isopentenyl diphosphate <=> Diphosphate + Geranyl diphosphate (R01658, EC 2.5.1.1). Catalysed by farnesyl diphosphate synthase: Sbal678_1417.
(2) Geranyl diphosphate + Isopentenyl diphosphate => trans,trans-Farnesyl diphosphate. Geranyl diphosphate + Isopentenyl diphosphate <=> Diphosphate + trans,trans-Farnesyl diphosphate (R02003, EC 2.5.1.10). Catalysed by farnesyl diphosphate synthase: Sbal678_1417.
(3) trans,trans-Farnesyl diphosphate + Isopentenyl diphosphate => Geranylgeranyl diphosphate. Reaction R02061. No gene is listed for this step.

Further reactions:
Acetyl-CoA <=> Acetoacetyl-CoA. 2 Acetyl-CoA <=> CoA + Acetoacetyl-CoA (R00238, EC 2.3.1.9). Catalysed by acetyl-CoA C-acetyltransferase: Sbal678_1562.
trans-Anhydromevalonate 5-phosphate => Isopentenyl phosphate. trans-Anhydromevalonate 5-phosphate <=> Isopentenyl phosphate + CO2 (R12895, EC 4.1.1.126). Catalysed by flavin prenyltransferase: Sbal678_3741.
1-Hydroxy-2-methyl-2-butenyl 4-diphosphate => Dimethylallyl diphosphate. Dimethylallyl diphosphate + 2 Oxidized ferredoxin + H2O <=> 1-Hydroxy-2-methyl-2-butenyl 4-diphosphate + 2 Reduced ferredoxin + 2 H+ (R08210, EC 1.17.7.4). Catalysed by 4-hydroxy-3-methylbut-2-en-1-yl diphosphate reductase: Sbal678_1187.
trans,trans-Farnesyl diphosphate => di-trans,poly-cis-Undecaprenyl diphosphate. trans,trans-Farnesyl diphosphate + 8 Isopentenyl diphosphate <=> di-trans,poly-cis-Undecaprenyl diphosphate + 8 Diphosphate (R06447, EC 2.5.1.31). Catalysed by undecaprenyl diphosphate synthase: Sbal678_1521.
trans,trans-Farnesyl diphosphate => all-trans-Octaprenyl diphosphate. trans,trans-Farnesyl diphosphate + 5 Isopentenyl diphosphate <=> all-trans-Octaprenyl diphosphate + 5 Diphosphate (R09248, EC 2.5.1.90). Catalysed by octaprenyl-diphosphate synthase: Sbal678_1095.

Compounds on the reference map, across all species:
Pyruvate; Acetyl-CoA; D-Glyceraldehyde 3-phosphate; Isopentenyl diphosphate; Dimethylallyl diphosphate; Acetoacetyl-CoA; Geranyl diphosphate; Geranylgeranyl diphosphate; (S)-3-Hydroxy-3-methylglutaryl-CoA; (R)-Mevalonate; trans,trans-Farnesyl diphosphate; Dolichyl diphosphate; (R)-5-Phosphomevalonate; (2E,6E)-Farnesol; (R)-5-Diphosphomevalonate; all-trans-Hexaprenyl diphosphate; cis-1,4-Polyisoprene; 2-trans,6-trans-Farnesal; all-trans-Nonaprenyl diphosphate; all-trans-Octaprenyl diphosphate; all-trans-Heptaprenyl diphosphate; Protein C-terminal S-farnesyl-L-cysteine; di-trans,poly-cis-Undecaprenyl diphosphate; Protein C-terminal S-farnesyl-L-cysteine methyl ester; Phytyl diphosphate; ditrans,polycis-Polyprenyl diphosphate; 2-C-Methyl-D-erythritol 4-phosphate; 4-(Cytidine 5'-diphospho)-2-C-methyl-D-erythritol; 2-Phospho-4-(cytidine 5'-diphospho)-2-C-methyl-D-erythritol; 1-Deoxy-D-xylulose 5-phosphate; 2-C-Methyl-D-erythritol 2,4-cyclodiphosphate; 1-Hydroxy-2-methyl-2-butenyl 4-diphosphate; Isoprene; 2-cis,6-trans-Farnesyl diphosphate; all-trans-Decaprenyl diphosphate; trans,octacis-Decaprenyl diphosphate; Farnesylcysteine; 2-cis,6-cis-Farnesyl diphosphate; tritrans,heptacis-Undecaprenyl diphosphate; trans,polycis-Polyprenyl diphosphate; S-Farnesyl protein; trans,trans-Farnesyl phosphate
